Gut microbiome atlas model msp_0039: Methane metabolism
Organism: Lachnospiraceae bacterium hRUG904 / Clostridiales bacterium RUG495 / [Clostridium] sp. CAG:127 (metagenomic species pangenome msp_0039)
4 reactions.
The model file names no subsystems; reactions are grouped by the subsystem or pathway that their identifiers have in BiGG, VMH, KEGG or MetaCyc, so a group may be only a fragment of its pathway.

- ATP + D-fructose-6-phosphate -> ADP + D-fructose-1,6-bisphosphate in the cytosol. ATP:D-fructose-6-phosphate 1-phosphotransferase (EC 2.7.1.11), no gene assigned.
- D-fructose-1,6-bisphosphate <-> Glycerone-phosphate + Glyceraldehyde3-phosphate in the cytosol. D-Fructose-1,6-bisphosphate D-glyceraldehyde-3-phosphate-lyase (EC 4.1.2.13), no gene assigned.
- Coenzyme F420 + H2 -> Reduced coenzyme F420 in the cytosol. Hydrogen:(acceptor) oxidoreductase (EC 1.12.98.1), no gene assigned.
- H2O + CO + Oxidizedferredoxin <-> CO2 + 3 H+ + Reducedferredoxin in the cytosol. carbon-monoxide,water:ferredoxin oxidoreductase (EC 1.2.7.4), no gene assigned.